AGORA2 Akkermansia sp KLE1797: Urea cycle
Organism: Akkermansia sp KLE1797
5 reactions and 4 genes.

reaction | equation | compartment | EC | gene rule | PMID
N-acetylglutamate synthase | Acetyl-CoA + L-glutamate → N-acetyl-L-glutamate(2-) + CoA + H+ | cytosol | 2.3.1.1 | HMPREF3038_RS08770 or HMPREF3038_RS03425 | -
N-acetyl-g-glutamyl-phosphate reductase | 2-acetamido-5-oxopentanoate + NADP+ + phosphate ⇌ N-acetyl-L-gamma-glutamyl phosphate(3-) + H+ + NADPH | cytosol | 1.2.1.38 | HMPREF3038_RS03430 | -
L-Glutamate 5-Semialdehyde Dehydratase (Spontaneous) | L-Glutamate 5-semialdehyde → 1-Pyrroline-5-carboxylate + H2O + H+ | cytosol | - | - | -
ornithine carbamoyltransferase | Carbamoyl phosphate + Ornithine ⇌ L-citrulline + H+ + phosphate | cytosol | 2.1.3.3 | HMPREF3038_RS10940 | -
Ornithine Decarboxylase | H+ + Ornithine → CO2 + Putrescine | cytosol | 4.1.1.17 | - | -